1739394.0 (lanl/friendlyNets): Pyrimidine metabolism
Organism: Porphyromonas sp. HMSC065F10
45 reactions and 27 genes.
The model file names no subsystems; reactions are grouped by the subsystem or pathway that their identifiers have in BiGG, VMH, KEGG or MetaCyc, so a group may be only a fragment of its pathway.

1. ATP:CMP phosphotransferase (rxn00364_c0), EC 2.7.4.14, 2.7.4.25
   ATP + CMP + H+ ⇌ ADP + CDP  (cytosol)
   Genes: WP_070467455.1

2. ATP:CDP phosphotransferase (rxn00409_c0), EC 2.7.4.6
   ATP + CDP → ADP + CTP  (cytosol)

3. 2'-Deoxyuridine 5'-triphosphate:oxydized-thioredoxin 2'-oxidoreductase (rxn05235_c0), EC 1.17.4.2
   trdrd + CTP → trdox + H2O + dCTP  (cytosol)
   Genes: WP_210394782.1

4. dCTP:cytidine 5'-phosphotransferase (rxn01705_c0), EC 2.7.1.48
   dCTP + Cytidine ⇌ CMP + H+ + dCDP  (cytosol)
   Genes: WP_083289859.1

5. ATP:dCMP phosphotransferase (rxn01219_c0), EC 2.7.4.14, 2.7.4.25
   dCMP + ATP + H+ ⇌ dCDP + ADP  (cytosol)
   Genes: WP_070467455.1

6. dCTP:uridine 5'-phosphotransferase (rxn01674_c0), EC 2.7.1.48
   Uridine + dCTP ⇌ H+ + UMP + dCDP  (cytosol)
   Genes: WP_083289859.1

7. dATP:uridine 5'-phosphotransferase (rxn01129_c0), EC 2.7.1.48
   dATP + Uridine ⇌ dADP + H+ + UMP  (cytosol)
   Genes: WP_083289859.1

8. Uridine 5'-monophosphate phosphohydrolase (rxn00708_c0), EC 3.1.3.5
   H2O + UMP → Phosphate + Uridine  (cytosol)
   Genes: WP_070466365.1 or WP_070466240.1 or WP_070465065.1 or WP_070466061.1

9. dTTP:uridine 5'-phosphotransferase (rxn01516_c0), EC 2.7.1.48
   Uridine + TTP → H+ + UMP + dTDP  (cytosol)
   Genes: WP_083289859.1

10. dGTP:uridine 5'-phosphotransferase (rxn01370_c0), EC 2.7.1.48
   dGTP + Uridine ⇌ H+ + UMP + dGDP  (cytosol)
   Genes: WP_083289859.1

11. ATP:UMP phosphotransferase (rxn00119_c0), EC 2.7.4.14, 2.7.4.22, 2.7.4.4
   ATP + H+ + UMP ⇌ ADP + UDP  (cytosol)
   Genes: WP_070464919.1

12. dUTP:uridine 5'-phosphotransferase (rxn01679_c0), EC 2.7.1.48
   Uridine + dUTP ⇌ H+ + UMP + dUDP  (cytosol)
   Genes: WP_083289859.1

13. dUTP:cytidine 5'-phosphotransferase (rxn01706_c0), EC 2.7.1.48
   dUTP + Cytidine ⇌ dUDP + CMP + H+  (cytosol)
   Genes: WP_083289859.1

14. dGTP:cytidine 5'-phosphotransferase (rxn01510_c0), EC 2.7.1.48
   dGTP + Cytidine ⇌ CMP + H+ + dGDP  (cytosol)
   Genes: WP_083289859.1

15. ATP:dTDP phosphotransferase (rxn01512_c0), EC 2.7.4.6
   ATP + dTDP → ADP + TTP  (cytosol)

16. dTTP:cytidine 5'-phosphotransferase (rxn01515_c0), EC 2.7.1.48
   TTP + Cytidine → CMP + H+ + dTDP  (cytosol)
   Genes: WP_083289859.1

17. UTP:uridine 5'-phosphotransferase (rxn00712_c0), EC 2.7.1.48
   UTP + Uridine → UDP + H+ + UMP  (cytosol)
   Genes: WP_083289859.1

18. dATP:cytidine 5'-phosphotransferase (rxn01128_c0), EC 2.7.1.48
   dATP + Cytidine ⇌ CMP + H+ + dADP  (cytosol)
   Genes: WP_083289859.1

19. NADPH:oxidized-thioredoxin oxidoreductase (rxn05289_c0), EC 1.6.4.5, 1.8.1.9
   NADPH + H+ + trdox ⇌ NADP + trdrd  (cytosol)
   Genes: WP_070466259.1

20. 2'-Deoxyuridine 5'-triphosphate:oxydized-thioredoxin 2'-oxidoreductase (rxn05236_c0), EC 1.17.4.2
   UTP + trdrd → H2O + dUTP + trdox  (cytosol)
   Genes: WP_210394782.1

21. dUTP nucleotidohydrolase (rxn01519_c0), EC 3.6.1.19, 3.6.1.23
   H2O + dUTP → PPi + 2 H+ + dUMP  (cytosol)
   Genes: WP_018106967.1

22. 2'-Deoxyuridine 5'-monophosphate phosphohydrolase (rxn01521_c0), EC 3.1.3.5
   H2O + dUMP → Phosphate + Deoxyuridine  (cytosol)
   Genes: WP_070466240.1 or WP_070465065.1 or WP_070466061.1 or WP_070466061.1 or WP_070466365.1

23. ATP:deoxyuridine 5'-phosphotransferase (rxn01518_c0), EC 2.7.1.21
   ATP + Deoxyuridine → ADP + H+ + dUMP  (cytosol)
   Genes: WP_070465644.1

24. 5,10-Methylenetetrahydrofolate:dUMP C-methyltransferase (rxn01520_c0), EC 2.1.1.45
   5-10-Methylenetetrahydrofolate + dUMP → dTMP + Dihydrofolate  (cytosol)
   Genes: WP_070464813.1

25. Thymidylate 5'-phosphohydrolase (rxn01145_c0), EC 3.1.3.35, 3.1.3.5
   dTMP + H2O → Phosphate + Thymidine  (cytosol)
   Genes: WP_070466061.1 or WP_070466365.1 or WP_070466240.1 or WP_070465065.1

26. ATP:thymidine 5'-phosphotransferase (rxn01143_c0), EC 2.7.1.21
   ATP + Thymidine → ADP + H+ + dTMP  (cytosol)
   Genes: WP_070465644.1

27. ATP:dTMP phosphotransferase (rxn01513_c0), EC 2.7.4.12, 2.7.4.13, 2.7.4.9
   ATP + H+ + dTMP → ADP + dTDP  (cytosol)

28. deoxyuridine:orthophosphate 2-deoxy-D-ribosyltransferase (rxn01799_c0), EC 2.4.2.1, 2.4.2.23, 2.4.2.3
   Phosphate + Deoxyuridine ⇌ Uracil + deoxyribose-1-phosphate  (cytosol)
   Genes: WP_018106489.1 or WP_070464902.1

29. UMP:diphosphate phospho-alpha-D-ribosyltransferase (rxn00711_c0), EC 2.4.2.9
   Uracil + PRPP → PPi + H+ + UMP  (cytosol)
   Genes: WP_070467052.1

30. 2'-Deoxycytidine 5'-monophosphate phosphohydrolase (rxn01218_c0), EC 3.1.3.-, 3.1.3.5
   H2O + dCMP → Deoxycytidine + Phosphate  (cytosol)
   Genes: WP_070466061.1 or WP_070466240.1 or WP_070465065.1 or WP_070466365.1

31. Deoxycytidine aminohydrolase (rxn01800_c0), EC 3.5.4.14, 3.5.4.5
   H2O + H+ + Deoxycytidine → NH3 + Deoxyuridine  (cytosol)
   Genes: WP_070465140.1

32. dCMP aminohydrolase (rxn01217_c0), EC 3.5.4.12
   H2O + H+ + dCMP → dUMP + NH3  (cytosol)
   Genes: WP_070467143.1

33. (S)-Dihydroorotate amidohydrolase (rxn01465_c0), EC 3.5.2.3
   S-Dihydroorotate + H2O ⇌ N-Carbamoyl-L-aspartate + H+  (cytosol)
   Genes: WP_070464508.1

34. 2',3'-Cyclic CMP 3'-nucleotidohydrolase (rxn02762_c0), EC 3.1.4.16
   2',3'-Cyclic CMP + H2O → 3'-CMP + H+  (cytosol)
   Genes: WP_070466240.1

35. Cytidine-5'-monophosphate phosphohydrolase (rxn00363_c0), EC 3.1.3.5, 3.1.3.91
   H2O + CMP → Phosphate + Cytidine  (cytosol)
   Genes: WP_070466061.1 or WP_070466240.1 or WP_070465065.1 or WP_070466365.1

36. Cytidine aminohydrolase (rxn01368_c0), EC 3.5.4.5
   H2O + H+ + Cytidine → NH3 + Uridine  (cytosol)
   Genes: WP_070465140.1

37. 2',3'-Cyclic UMP 3'-nucleotidohydrolase (rxn02522_c0), EC 3.1.4.16
   2',3'-Cyclic UMP + H2O → 3'-UMP + H+  (cytosol)
   Genes: WP_070466240.1

38. hydrogen-carbonate:L-glutamine amido-ligase (ADP-forming, carbamate-phosphorylating) (rxn00414_c0), EC 6.3.5.5
   H2O + 2 ATP + L-Glutamine + H2CO3 → 2 ADP + Phosphate + L-Glutamate + 2 H+ + Carbamoylphosphate  (cytosol)
   Genes: WP_070464395.1 and WP_070464393.1

39. Carbamoyl-phosphate:L-aspartate carbamoyltransferase (rxn01018_c0), EC 2.1.3.2
   L-Aspartate + Carbamoylphosphate → Phosphate + H+ + N-Carbamoyl-L-aspartate  (cytosol)
   Genes: WP_070465094.1 or WP_070465091.1

40. (S)-dihydroorotate:NAD+ oxidoreductase (rxn01361_c0), EC 1.3.1.14, 1.3.3.2
   NAD + S-Dihydroorotate ⇌ NADH + H+ + Orotate  (cytosol)
   Genes: WP_246825243.1 or WP_070464571.1

41. Orotidine-5'-phosphate:diphosphate phospho-alpha-D-ribosyl-transferase (rxn01362_c0), EC 2.4.2.10
   Orotate + PRPP → PPi + H+ + Orotidylic acid  (cytosol)
   Genes: WP_070464324.1

42. orotidine-5'-phosphate carboxy-lyase (UMP-forming) (rxn00710_c0), EC 4.1.1.23
   Orotidylic acid + H+ → UMP + CO2  (cytosol)
   Genes: WP_070464443.1

43. ATP:UDP phosphotransferase (rxn00117_c0), EC 2.7.4.6
   ATP + UDP → ADP + UTP  (cytosol)

44. UTP:L-glutamine amido-ligase (ADP-forming) (rxn00412_c0), EC 6.3.4.2
   H2O + ATP + L-Glutamine + UTP → ADP + Phosphate + L-Glutamate + CTP + 2 H+  (cytosol)
   Genes: WP_070465318.1

45. UTP:ammonia ligase(ADP-forming) (rxn00410_c0), EC 6.3.4.2
   ATP + NH3 + UTP → ADP + Phosphate + CTP + 2 H+  (cytosol)
   Genes: WP_070465318.1

Genes: WP_070467455.1, WP_083289859.1, WP_070466061.1, WP_070466240.1, WP_070465065.1, WP_070466365.1, WP_210394782.1, WP_070464443.1, WP_070467143.1, WP_070464324.1, WP_070464508.1, WP_070465644.1, WP_070467052.1, WP_070465318.1, WP_070465094.1, WP_070465091.1, WP_070464395.1, WP_070464393.1, WP_246825243.1, WP_070464571.1, WP_070465140.1, WP_070464919.1, WP_018106489.1, WP_070464902.1, WP_018106967.1, WP_070466259.1, WP_070464813.1